One subsystem of . (ModelSEED/MicrobiomeNotebooks), a genome-scale metabolic model of an organism or community that the file does not name: 3 reactions and 10 genes.
The model file names no subsystems; reactions are grouped by the subsystem or pathway that their identifiers have in BiGG, VMH, KEGG or MetaCyc, so a group may be only a fragment of its pathway.

- NAD + CoA + Acetaldehyde <-> NADH + Acetyl-CoA + H+ in the cytosol. acetaldehyde:NAD+ oxidoreductase (CoA-acetylating) (EC 1.2.1.10), encoded by KBDCAC_01010 or KBDCAC_04370.
- Pyruvate + Acetaldehyde <-> 4-Hydroxy-2-oxovalerate in the cytosol. 4-hydroxy-2-oxopentanoate pyruvate-lyase (acetaldehyde-forming) (EC 4.1.3.39), encoded by KBDCAC_00905 or KBDCAC_09035.
- 2-Oxoglutarate + L-Phenylalanine <-> L-Glutamate + Phenylpyruvate in the cytosol. L-Phenylalanine:2-oxoglutarate aminotransferase (EC 2.6.1.1, 2.6.1.5, 2.6.1.57), encoded by KBDCAC_02190 or KBDCAC_03155 or KBDCAC_04820 or KBDCAC_14935 or KBDCAC_15190 or KBDCAC_16240 or KBDCAC_04820 or KBDCAC_02190.

Subsystem: Phenylalanine metabolism